transport in an organism or community that the file does not name
Subsystem of Model Exported from COBRA Toolbox (emilpaulitz/PCM), a genome-scale metabolic model of an organism or community that the file does not name. It holds 82 reactions and 7 genes.

1. t_CLT
   gamma-L-Glutamyl-L-cysteine [chloroplast] => gamma-L-Glutamyl-L-cysteine [cytosol]

2. glycolate transporter
   Glycolate [chloroplast] <=> Glycolate [cytosol] + photorespiration exchange constraint [chloroplast]

3. glycerate transporter
   Glycerate [chloroplast] <=> D-glycerate [cytosol] + photorespiration exchange constraint [chloroplast]

4. t_MEX
   Maltose [chloroplast] => Maltose [cytosol]

5. t_PPT
   Orthophosphate [chloroplast] + Phosphoenolpyruvate [cytosol] <=> Orthophosphate [cytosol] + Phosphoenolpyruvate [chloroplast]

6. t_XPT_E4P
   Orthophosphate [chloroplast] + D-Erythrose 4-phosphate [cytosol] => Orthophosphate [cytosol] + Erythrose 4-phosphate [chloroplast]

7. t_XPT_R5P
   Orthophosphate [chloroplast] + D-Ribulose 5-phosphate [cytosol] => Orthophosphate [cytosol] + Ribulose 5-phosphate [chloroplast]

8. t_XPT_X5P
   Orthophosphate [chloroplast] + D-Xylulose 5-phosphate [cytosol] => Orthophosphate [cytosol] + Xylulose 5-phosphate [chloroplast]

9. t_pGlcT
   Glucose [chloroplast] => Glucose [cytosol]

10. AC diffusion
   Acetate [cytosol] <=> Acetate [chloroplast]

11. Brittle1 protein transporter
   Adenosine 5-monophosphate [chloroplast] => Adenosine 5-monophosphate [cytosol]

12. NAD transporter
   Adenosine 5-monophosphate [chloroplast] + Nicotinamide adenine dinucleotide [cytosol] <=> Nicotinamide adenine dinucleotide [chloroplast] + Adenosine 5-monophosphate [cytosol]

13. Brittle1 protein transporter
   Adenosine 5-diphosphate [chloroplast] => Adenosine 5-diphosphate [cytosol]

14. t_NTT
   Adenosine 5-triphosphate [cytosol] + Adenosine 5-diphosphate [chloroplast] <=> Adenosine 5-triphosphate [chloroplast] + Adenosine 5-diphosphate [cytosol]

15. Brittle1 protein transporter
   Adenosine 5-triphosphate [chloroplast] => Adenosine 5-triphosphate [cytosol]

16. Import Pi
   3 Adenosine 5-triphosphate [cytosol] + 3 H2O, water [cytosol] => 3 Adenosine 5-diphosphate [cytosol] + Orthophosphate [chloroplast] + 2 Orthophosphate [cytosol] + 3 H+, proton [chloroplast]

17. NAD transporter
   Adenosine 5-diphosphate [chloroplast] + Nicotinamide adenine dinucleotide [cytosol] <=> Nicotinamide adenine dinucleotide [chloroplast] + Adenosine 5-diphosphate [cytosol]

18. transport, PC
   H+, proton [cytosol] <=> H+, proton [chloroplast]

19. Tr_Pyr_H_hc
   H+, proton [cytosol] + Pyruvate [cytosol] <=> Pyruvate [chloroplast] + H+, proton [chloroplast]

20. Tr_Pyr_Mal_hc
   Pyruvate [chloroplast] + Malate [cytosol] <=> Malate [chloroplast] + Pyruvate [cytosol]

21. t_DiT1
   alpha-Ketoglutarate, 2-Oxoglutarate [cytosol] + Malate [chloroplast] => alpha-Ketoglutarate, 2-Oxoglutarate [chloroplast] + Malate [cytosol]

22. t_DiT2
   Glutamate [chloroplast] + Malate [cytosol] => Glutamate [cytosol] + Malate [chloroplast]

23. Glu importer
   Glutamate [cytosol] => Glutamate [chloroplast]

24. t_DiT1b
   Oxaloacetate [cytosol] + Malate [chloroplast] => Oxaloacetate [chloroplast] + Malate [cytosol]

25. Nucleotide transporter
   Adenosine 5-triphosphate [cytosol] + Adenosine 5-diphosphate [chloroplast] + Orthophosphate [chloroplast] => Adenosine 5-triphosphate [chloroplast] + Adenosine 5-diphosphate [cytosol] + Orthophosphate [cytosol]

26. transport, CAs
   N-Carbamoyl-L-aspartate [chloroplast] <=> N-Carbamoyl-L-aspartate [cytosol]

27. transport, CMP
   Cytidine 5-monophosphate [chloroplast] <=> Cytidine 5-monophosphate [cytosol]

28. CO2 diffusion
   CO2, carbon dioxide [cytosol] <=> CO2, carbon dioxide [chloroplast]

29. transport, Coenzyme-A
   Coenzyme A [cytosol] <=> Coenzyme A [chloroplast]

30. transport, CTP
   Cytidine triphosphate [cytosol] <=> Cytidine triphosphate [chloroplast]

31. Fum exporter
   Fumarate [chloroplast] => Fumarate [cytosol]

32. transport, GDP
   Guanosine diphosphate [cytosol] <=> Guanosine diphosphate [chloroplast]

33. G6P exporter
   Orthophosphate [chloroplast] + beta-D-glucose 6-phosphate [cytosol] => Orthophosphate [cytosol] + beta-D-glucose 6-phosphate [chloroplast]

34. transport, GTP
   Guanosine triphosphate [cytosol] <=> Guanosine triphosphate [chloroplast]

35. H2O diffusion
   H2O, water [cytosol] <=> H2O, water [chloroplast]

36. H2S diffusion
   Hydrosulfide [cytosol] <=> Hydrosulfide [chloroplast]

37. H-Cys exporter
   Homocysteine [chloroplast] => Homocysteine [cytosol]

38. transport, MOB
   3-Methyl-2-oxobutanoate [chloroplast] <=> 3-Methyl-2-oxobutanoate [cytosol]

39. transport, NAR
   Nicotinic acid ribonucleotide [chloroplast] <=> Nicotinic acid ribonucleotide [cytosol]

40. NAD transporter
   Nicotinamide adenine dinucleotide [cytosol] <=> Nicotinamide adenine dinucleotide [chloroplast]

41. NO2 transporter
   Nitrite [cytosol] => Nitrite [chloroplast]

42. O2 diffusion
   O2, oxygen [cytosol] <=> O2, oxygen [chloroplast]

43. Phe exporter
   Phenylalanine [chloroplast] => Phenylalanine [cytosol]

44. Polyol transporter 5
   D-Ribose [cytosol] => D-Ribose [chloroplast]

45. PRPP exporter
   5-Phosphoribosyl 1-pyrophosphate [chloroplast] => 5-Phosphoribosyl 1-pyrophosphate [cytosol]

46. Ser exporter
   Serine [chloroplast] => Serine [cytosol]

47. SO4 diffusion
   Sulfate [cytosol] <=> Sulfate [chloroplast]

48. TP/Pi translocator
   Orthophosphate [cytosol] + Glyceraldehyde 3-phosphate [chloroplast] <=> Orthophosphate [chloroplast] + Glyceraldehyde 3-phosphate [cytosol]

49. TP/Pi translocator
   Orthophosphate [cytosol] + Dihydroxyacetone phosphate [chloroplast] <=> Orthophosphate [chloroplast] + Dihydroxyacetone phosphate [cytosol]

50. transport, Uracil
   H+, proton [cytosol] + Uracil [cytosol] => H+, proton [chloroplast] + Uracil [chloroplast]

51. transport, dAD
   (R)-N6-dihydrolipoyl-L-lysyl-(protein) [cytosol] <=> (R)-N6-dihydrolipoyl-L-lysyl-(protein) [chloroplast]

52. transport, SA
   Shikimate [chloroplast] <=> Shikimate [cytosol]

53. Lys exporter
   Lysine [chloroplast] => Lysine [cytosol]

54. ABC Acyl Transporter D family member 2, chloroplastic
   [FA0705] CoA 16:0 [Palmitoyl-CoA] [outerChloroplastEnvelopeMembrane] => [FA0705] CoA 16:0 [Palmitoyl-CoA] [cytosol]

55. ABC Acyl Transporter D family member 2, chloroplastic
   [FA0705] CoA 18:0 [Stearoyl-CoA] [outerChloroplastEnvelopeMembrane] => [FA0705] CoA 18:0 [Stearoyl-CoA] [cytosol]

56. ABC Acyl Transporter D family member 2, chloroplastic
   [FA0705] CoA 18:1(9Z) [Oleoyl-CoA] [outerChloroplastEnvelopeMembrane] => [FA0705] CoA 18:1(9Z) [Oleoyl-CoA] [cytosol]

57. protein FATTY ACID EXPORT 1, chloroplastic
   [FA0101] FA 16:0 [chloroplast] => [FA0101] FA 16:0 [outerChloroplastEnvelopeMembrane]

58. protein FATTY ACID EXPORT 1, chloroplastic
   [FA0101] FA 18:0 [chloroplast] => [FA0101] FA 18:0 [outerChloroplastEnvelopeMembrane]

59. Protein FATTY ACID EXPORT 1, chloroplastic
   [FA0101] FA 18:1(9Z) [chloroplast] => [FA0101] FA 18:1(9Z) [outerChloroplastEnvelopeMembrane]

60. transport, PC
   [GP0101] PC(16:0/18:2(9Z,12Z)) [cytosol] <=> [GP0101] PC(16:0/18:2(9Z,12Z)) [outerChloroplastEnvelopeMembrane]

61. transport, PC
   [GP0101] PC(18:1(9Z)_18:2(9Z,12Z)) [cytosol] <=> [GP0101] PC(18:1(9Z)_18:2(9Z,12Z)) [outerChloroplastEnvelopeMembrane]

62. transport, PC
   [GP0101] PC(18:2(9Z,12Z)/18:2(9Z,12Z)) [cytosol] <=> [GP0101] PC(18:2(9Z,12Z)/18:2(9Z,12Z)) [outerChloroplastEnvelopeMembrane]

63. transport, PA
   [GP1001] PA(16:0/18:2(9Z,12Z)), eukaryotic [outerChloroplastEnvelopeMembrane] => [GP1001] PA(16:0/18:2(9Z,12Z)), eukaryotic [chloroplastMembrane]
   Genes: At1g19800 and At1g27695 and (lcl_JACEGQ020000002.1_prot_KAH8518018.1_2551 or lcl_JACEGQ020000014.1_prot_KAH8489273.1_1492) and At3g06960 and At3g20320

64. transport, PA
   [GP1001] PA(18:1(9Z)_18:2(9Z,12Z)) [outerChloroplastEnvelopeMembrane] => [GP1001] PA(18:1(9Z)_18:2(9Z,12Z)) [chloroplastMembrane]
   Genes: At1g19800 and At1g27695 and (lcl_JACEGQ020000002.1_prot_KAH8518018.1_2551 or lcl_JACEGQ020000014.1_prot_KAH8489273.1_1492) and At3g06960 and At3g20320

65. transport, PA
   [GP1001] PA(18:2(9Z,12Z)/18:2(9Z,12Z)) [outerChloroplastEnvelopeMembrane] => [GP1001] PA(18:2(9Z,12Z)/18:2(9Z,12Z)) [chloroplastMembrane]
   Genes: At1g19800 and At1g27695 and (lcl_JACEGQ020000002.1_prot_KAH8518018.1_2551 or lcl_JACEGQ020000014.1_prot_KAH8489273.1_1492) and At3g06960 and At3g20320

66. fatty acid binding proteins
   [FA0705] CoA 18:2(9Z,12Z) [Linoleoyl-CoA] [chloroplastMembrane] => [FA0705] CoA 18:2(9Z,12Z) [Linoleoyl-CoA] [cytosol]

67. fatty acid binding proteins
   [FA0705] CoA 18:3(9Z,12Z,15Z) [Linolenoyl-CoA] [chloroplastMembrane] => [FA0705] CoA 18:3(9Z,12Z,15Z) [Linolenoyl-CoA] [cytosol]

68. transport, beta-GG
   3-beta-D-Galactosyl-sn-glycerol [chloroplast] <=> 3-beta-D-Galactosyl-sn-glycerol [cytosol]

69. transport, OPDA
   [FA0201] FA 18:4;O [(15Z)-12-Oxophyto-10,15-dienoate] [chloroplastMembrane] <=> [FA0201] FA 18:4;O [(15Z)-12-Oxophyto-10,15-dienoate] [cytosol]

70. transport, tRNA
   tRNA(Glu) [cytosol] <=> tRNA(Glu) [chloroplast]

71. adomet / adohcy exchange
   S-Adenosylmethionine [chloroplast] + Adenosylhomocysteine [cytosol] <=> Adenosylhomocysteine [chloroplast] + S-Adenosylmethionine [cytosol]
   Genes: lcl_JACEGQ020000005.1_prot_KAH8507900.1_847
   Note: see doi.org/10.1104/pp.106.086975 , doi.org/10.3389/fpls.2021.643403

72. Ammonia transporter
   Ammonia [cytosol] => Ammonia [chloroplast]

73. Xanthoxin transporter, precursor for ABA production
   Xanthoxin [chloroplast] => Xanthoxin [cytosol]

74. p-ABA transporter, precursor for THF production
   4-Aminobenzoate; p-ABA [chloroplast] => 4-Aminobenzoate; p-ABA [cytosol] + THF biosynthesis ex-/import constraint [chloroplast]

75. Tr_THF
   5,6,7,8-Tetrahydrofolate [cytosol] + THF biosynthesis ex-/import constraint [chloroplast] <=> 5,6,7,8-Tetrahydrofolate [chloroplast]

76. trans-zeatin riboside transporter, precursor for zeatin/cytokininin production
   trans-Zeatin riboside [chloroplast] => trans-Zeatin riboside [cytosol]

77. riboflavin transporter
   Riboflavin [chloroplast] => Riboflavin [cytosol]
   Note: Riboflavin produced in chloroplasts and metabolized in plastid, cytosol, mitochondrion according to Sandoval et al 2008 ( 10.1074/jbc.M803416200 )

78. 2-Oxoglutaramate transporter
   2-Oxoglutaramate [cytosol] => 2-Oxoglutaramate [chloroplast]

79. 2-Oxosuccinamate transporter
   2-Oxosuccinamate [cytosol] => 2-Oxosuccinamate [chloroplast]

80. t TPT DAP
   Orthophosphate [cytosol] + Dihydroxyacetone phosphate [chloroplast] + 3-Phosphoglycerate [cytosol] => Orthophosphate [chloroplast] + Dihydroxyacetone phosphate [cytosol] + 3-Phosphoglycerate [chloroplast]

81. TP/Pi translocator
   Orthophosphate [cytosol] + 3-Phosphoglycerate [chloroplast] <=> Orthophosphate [chloroplast] + 3-Phosphoglycerate [cytosol]

82. t TPT G3P
   Orthophosphate [cytosol] + Glyceraldehyde 3-phosphate [chloroplast] + 3-Phosphoglycerate [cytosol] => Orthophosphate [chloroplast] + Glyceraldehyde 3-phosphate [cytosol] + 3-Phosphoglycerate [chloroplast]